One subsystem of KBase model GCF_000317575.1, a genome-scale metabolic model of Stanieria cyanosphaera PCC 7437: 12 reactions and 14 genes.
The model file names no subsystems; reactions are grouped by the subsystem or pathway that their identifiers have in BiGG, VMH, KEGG or MetaCyc, so a group may be only a fragment of its pathway.

1. 5-Amino-2-oxopentanoate:2-oxoglutarate aminotransferase, EC 2.6.1.9
   2-Oxoglutarate + L-histidinol-phosphate ⇌ L-Glutamate + imidazole acetol-phosphate  (cytosol)
   Genes: STA7437_RS10415 and STA7437_RS08245

2. 1-(5-phospho-D-ribosyl)-ATP:diphosphate phospho-alpha-D-ribosyl-transferase, EC 2.4.2.17
   ATP + PRPP → PPi + H+ + Phosphoribosyl-ATP  (cytosol)
   Genes: STA7437_RS20655 or STA7437_RS15135

3. Phosphoribosyl-ATP pyrophosphohydrolase, EC 3.6.1.31
   H2O + Phosphoribosyl-ATP → PPi + 2 H+ + Phosphoribosyl-AMP  (cytosol)
   Genes: STA7437_RS11640

4. 1-(5-phospho-D-ribosyl)-AMP 1,6-hydrolase, EC 3.5.4.19
   H2O + Phosphoribosyl-AMP ⇌ phosphoribosylformiminoaicar-phosphate  (cytosol)
   Genes: STA7437_RS11640

5. N-(5'-Phospho-D-ribosylformimino)-5-amino-1- (5''-phospho-D-ribosyl)-4-imidazolecarboxamide ketol-isomerase, EC 5.3.1.16
   H+ + phosphoribosylformiminoaicar-phosphate ⇌ phosphoribulosylformimino-AICAR-phosphate  (cytosol)
   Genes: STA7437_RS05030

6. Imidazole-glycerol-3-phosphate synthase, EC 2.4.2.-, 4.1.3.-, 4.3.2.10
   L-Glutamine + phosphoribulosylformimino-AICAR-phosphate → L-Glutamate + 2 H+ + D-erythro-imidazol-glycerol-phosphate + AICAR  (cytosol)
   Genes: STA7437_RS05085 and STA7437_RS15815

7. D-erythro-1-(Imidazol-4-yl)glycerol 3-phosphate hydro-lyase, EC 4.2.1.19
   D-erythro-imidazol-glycerol-phosphate → H2O + imidazole acetol-phosphate  (cytosol)
   Genes: STA7437_RS18905

8. L-Histidinol-phosphate phosphohydrolase, EC 3.1.3.15
   H2O + L-histidinol-phosphate → Phosphate + L-Histidinol  (cytosol)
   Genes: STA7437_RS21205 and STA7437_RS12895

9. L-Histidinol:NAD+ oxidoreductase, EC 1.1.1.23
   NAD + L-Histidinol ⇌ NADH + H+ + L-Histidinal  (cytosol)
   Genes: STA7437_RS07150

10. L-Histidinal:NAD+ oxidoreductase, EC 1.1.1.23
   H2O + NAD + L-Histidinal → NADH + 2 H+ + L-Histidine  (cytosol)
   Genes: STA7437_RS07150

11. L-histidine ammonia-lyase (urocanate-forming), EC 4.3.1.3
   L-Histidine → NH3 + Urocanate  (cytosol)
   Genes: STA7437_RS01040

12. Imidazole acetaldehyde:NAD+ oxidoreductase, EC 1.2.1.3
   H2O + NAD + Imidazole acetaldehyde → NADH + 2 H+ + 4-Imidazoleacetate  (cytosol)
   Genes: STA7437_RS00155

Subsystem: Histidine metabolism